Cardiolipin Biosynthesis CL(16:0/16:1(9Z)/20:3(5Z,8Z,11Z)/20:3(8Z,11Z,14Z)) (SMP0083539, PW084557)

Organism: Caenorhabditis elegans
Category: Metabolite Pathway / Metabolic

Description
Cardiolipin (CL) is an important component of the inner mitochondrial membrane where it constitutes about 20% of the total lipid composition. It is essential for the optimal function of numerous enzymes that are involved in mitochondrial energy metabolism (Wikipedia). Cardiolipin biosynthesis occurs mainly in the mitochondria, but there also exists an alternative synthesis route for CDP-diacylglycerol that takes place in the endoplasmic reticulum. This second route may supplement this pathway. All membrane-localized enzymes are coloured dark green in the image. First, dihydroxyacetone phosphate (or glycerone phosphate) from glycolysis is used by the cytosolic enzyme glycerol-3-phosphate dehydrogenase [NAD(+)] to synthesize sn-glycerol 3-phosphate. Second, the mitochondrial outer membrane enzyme glycerol-3-phosphate acyltransferase esterifies an acyl-group to the sn-1 position of sn-glycerol 3-phosphate to form 1-acyl-sn-glycerol 3-phosphate (lysophosphatidic acid or LPA). Third, the enzyme 1-acyl-sn-glycerol-3-phosphate acyltransferase converts LPA into phosphatidic acid (PA or 1,2-diacyl-sn-glycerol 3-phosphate) by esterifying an acyl-group to the sn-2 position of the glycerol backbone. PA is then transferred to the inner mitochondrial membrane to continue cardiolipin synthesis. Fourth, magnesium-dependent phosphatidate cytidylyltransferase catalyzes the conversion of PA into CDP-diacylglycerol. Fifth, CDP-diacylglycerol--glycerol-3-phosphate 3-phosphatidyltransferase synthesizes phosphatidylglycerophosphate (PGP). Sixth, phosphatidylglycerophosphatase and protein-tyrosine phosphatase dephosphorylates PGP to form phosphatidylglycerol (PG). Last, cardiolipin synthase catalyzes the synthesis of cardiolipin by transferring a phosphatidyl group from a second CDP-diacylglycerol to PG.

Proteins
Probable glycerol-3-phosphate dehydrogenase 2 (gpdh-2, P34517); Probable cardiolipin synthase (CMP-forming) (crls-1, O01916); Uncharacterized protein (F13D11.3, Q19388); CDP-diacylglycerol--glycerol-3-phosphate 3-phosphatidyltransferase (pgs-1, Q9BL79); Phosphatidate cytidylyltransferase (cdgs-1, P53439); Putative 1-acyl-sn-glycerol-3-phosphate acyltransferase acl-1 (acl-1, Q93841); Probable glycerol-3-phosphate acyltransferase, mitochondrial (acl-6, Q22949)

Metabolites
CDP-DG(16:0/16:1(9Z)); CDP-DG(20:3(5Z,8Z,11Z)/20:3(8Z,11Z,14Z)); CL(16:0/16:1(9Z)/20:3(5Z,8Z,11Z)/20:3(8Z,11Z,14Z)); Coenzyme A; Cytidine monophosphate; Cytidine triphosphate; Dihydroxyacetone phosphate; Glycerol 3-phosphate; Hydrogen Ion; LPA(16:0/0:0); NAD; NADH; PA(16:0/16:1(9Z)); PG(16:0/16:1(9Z)); PGP(16:0/16:1(9Z)); Palmitoleyl-CoA; Palmityl-CoA; Phosphate; Pyrophosphate; Water

Reactions
1. NADH + Dihydroxyacetone phosphate + Hydrogen Ion => NAD + Glycerol 3-phosphate; catalysed by Glycerol-3-phosphate dehydrogenase [NAD(+)], cytoplasmic (gpdh-2)
2. Palmityl-CoA + Glycerol 3-phosphate => Coenzyme A + LPA(16:0/0:0); catalysed by Probable glycerol-3-phosphate acyltransferase, mitochondrial (acl-6)
3. LPA(16:0/0:0) + Palmitoleyl-CoA => Coenzyme A + PA(16:0/16:1(9Z)); catalysed by Putative 1-acyl-sn-glycerol-3-phosphate acyltransferase acl-1 (acl-1)
4. Transport: PA(16:0/16:1(9Z)) [Mitochondrial Outer Membrane] => PA(16:0/16:1(9Z)) [Mitochondrial Inner Membrane]
5. Cytidine triphosphate + PA(16:0/16:1(9Z)) => CDP-DG(16:0/16:1(9Z)) + Pyrophosphate; catalysed by Phosphatidate cytidylyltransferase (cdgs-1); EC 2.7.7.41
6. CDP-DG(16:0/16:1(9Z)) + Glycerol 3-phosphate => PGP(16:0/16:1(9Z)) + Cytidine monophosphate; catalysed by CDP-diacylglycerol--glycerol-3-phosphate 3-phosphatidyltransferase (pgs-1); EC 2.7.8.5
7. PGP(16:0/16:1(9Z)) + Water => PG(16:0/16:1(9Z)) + Phosphate; catalysed by Uncharacterized protein (F13D11.3)
8. PG(16:0/16:1(9Z)) + CDP-DG(20:3(5Z,8Z,11Z)/20:3(8Z,11Z,14Z)) => Cytidine monophosphate + CL(16:0/16:1(9Z)/20:3(5Z,8Z,11Z)/20:3(8Z,11Z,14Z)); catalysed by Probable cardiolipin synthase (CMP-forming) (crls-1)

Linked pathways
Glycolysis via Dihydroxyacetone phosphate

References
PMID 22409430, PMID 28978773, PMID 26121959, PMID 7906398, PMID 9851916, PMID 24449268